306537.10 (emmamglass/ProbioticsAndWomensHealth): Fatty Acid Degradation
Organism: Corynebacterium jeikeium K411
10 reactions and 21 genes.
The model file names no subsystems; reactions are grouped by the subsystem or pathway that their identifiers have in BiGG, VMH, KEGG or MetaCyc, so a group may be only a fragment of its pathway.
Gene identifiers with a prefix, such as cjk:jk1941, appear to be sequence matches in KEGG and can belong to other species.

1. Butanoyl-CoA:oxygen 2-oxidoreductase, EC 1.3.3.6, 1.3.8.1, 1.3.99.-
   Butyryl-CoA + FAD <-> Crotonyl-CoA + FADH2  (cytosol)
   Genes: cjk:jk1941 or cjk:jk1479 or fnu:FN1424 or cst:CLOST_1135 or msa:Mycsm_04527 or rrs:RoseRS_2972 or fre:Franean1_4497 or cjk:jk0229 or cjk:jk0296

2. Probable Enoyl-Coa Hydratase/Isomerase, EC 4.2.1.-, 4.2.1.17, 4.2.1.55
   H2O + Crotonyl-CoA <-> (S)-3-Hydroxybutyryl-CoA  (cytosol)
   Genes: cfn:CFAL_08460 or dex:HWD60_13890 or cjk:jk0431 or cjk:jk0159 or tsc:TSC_c05520 or cfn:CFAL_02385

3. Long-Chain-3-Hydroxyacyl-Coa Dehydrogenase, EC 1.1.1.211, 1.1.1.35
   NAD + (S)-3-Hydroxybutyryl-CoA <-> Acetoacetyl-CoA + NADH + H+  (cytosol)
   Genes: cbw:RR42_s3042 or cjk:jk0159

4. Acetyl-Coa C-Acyltransferase, Putative / 3-Ketoacyl-Coa Thiolase, Putative, EC 2.3.1.9
   2 Acetyl-CoA <-> CoA + Acetoacetyl-CoA  (cytosol)
   Genes: cjk:jk0823 or cjk:jk0160 or cjk:jk1543

5. (S)-3-Hydroxybutanoyl-CoA 3-epimerase, EC 5.1.2.3
   (S)-3-Hydroxybutyryl-CoA <-> (R)-3-Hydroxybutanoyl-CoA  (cytosol)
   Genes: cjk:jk0159

6. Glutaryl-CoA:(acceptor) 2,3-oxidoreductase (decarboxylating), EC 1.3.99.7
   FAD + H+ + Glutaryl-CoA <-> CO2 + Crotonyl-CoA + FADH2  (cytosol)
   Genes: cjk:jk0194

7. Lauroyl-CoA:(acceptor) 2,3-oxidoreductase, EC 1.3.3.6, 1.3.99.-, 1.3.99.13
   (2E)-Dodecenoyl-CoA + FADH2 -> Lauroyl-CoA + FAD  (cytosol)
   Genes: cjk:jk1941 or cjk:jk1479 or msa:Mycsm_04527 or rrs:RoseRS_2972 or fre:Franean1_4497 or cjk:jk0229 or cjk:jk0296

8. Octanoyl-CoA:oxygen 2-oxidoreductase, EC 1.3.3.6, 1.3.99.-, 1.3.99.13
   (2E)-Octenoyl-CoA + FADH2 -> Octanoyl-CoA + FAD  (cytosol)
   Genes: cjk:jk1941 or cjk:jk1479 or msa:Mycsm_04527 or rrs:RoseRS_2972 or fre:Franean1_4497 or cjk:jk0229 or cjk:jk0296

9. Decanoyl-CoA:(acceptor) 2,3-oxidoreductase, EC 1.3.3.6, 1.3.99.-, 1.3.99.13
   (2E)-Decenoyl-CoA + FADH2 -> Decanoyl-CoA + FAD  (cytosol)
   Genes: cjk:jk1941 or cjk:jk1479 or msa:Mycsm_04527 or rrs:RoseRS_2972 or fre:Franean1_4497 or cjk:jk0229 or cjk:jk0296

10. primary_alcohol:NAD+ oxidoreductase, EC 1.1.1.1, 1.1.1.71
   1-Alcohol + NAD <-> RCHO + NADH + H+  (cytosol)
   Genes: cif:AL515_11345

Genes: cjk:jk1941, cjk:jk1479, fnu:FN1424, cst:CLOST_1135, msa:Mycsm_04527, rrs:RoseRS_2972, fre:Franean1_4497, cjk:jk0229, cjk:jk0296, cif:AL515_11345, cfn:CFAL_08460, dex:HWD60_13890, cjk:jk0431, cjk:jk0159, tsc:TSC_c05520, cfn:CFAL_02385, cbw:RR42_s3042, cjk:jk0823, cjk:jk0160, cjk:jk1543, cjk:jk0194